Path2Models BMID000000141131: One carbon pool by folate
Organism: Mahella australiensis (strain DSM 15567 / CIP 107919 / 50-1 BON)
23 reactions and 22 genes.
The model assigns no subsystems; reactions are grouped by the KEGG pathway of their KEGG reaction, so a group may be only a fragment of its pathway. Arrows are two-way because the pipeline did not curate directions.

reaction | equation | compartment | EC | gene rule | PMID
5,10-methylenetetrahydrofolate,NADPH:dUMP C-methyltransferase | H(+) + (6R)-5,10-methylenetetrahydrofolate + dUMP + NADPH <-> dTMP + NADP(+) + (6S)-5,6,7,8-tetrahydrofolate | intracellular | 2.1.1.148 | Mahau_2175 or MetaCyc_GH33_2225_MONOMER | -
5,10-Methylenetetrahydrofolate:dUMP C-methyltransferase | (6R)-5,10-methylenetetrahydrofolate + dUMP <-> dTMP + dihydrofolate(2-) | intracellular | 2.1.1.45 | MetaCyc_GH33_1402_MONOMER | -
5,6,7,8-tetrahydrofolate:NADP+ oxidoreductase | H(+) + dihydrofolate(2-) + NADPH <-> NADP(+) + (6S)-5,6,7,8-tetrahydrofolate | intracellular | 1.5.1.3 | - | -
5-methyltetrahydrofolate:NADP+ oxidoreductase | H(+) + (6R)-5,10-methylenetetrahydrofolate + NADPH <-> 5-methyltetrahydrofolate(2-) + NADP(+) | intracellular | 1.5.1.20, 1.7.99.5 | Mahau_0893 | -
5-Methyltetrahydrofolate:L-homocysteine S-methyltransferase | L-methionine zwitterion + (6S)-5,6,7,8-tetrahydrofolate <-> homocysteine zwitterion + 5-methyltetrahydrofolate(2-) | intracellular | 2.1.1.13, 2.1.1.14 | Mahau_0651 or Mahau_1083 or Mahau_0258 or MetaCyc_GH33_1118_MONOMER | -
5-methyltetrahydrofolate:NAD+ oxidoreductase | H(+) + NADH(2-) + (6R)-5,10-methylenetetrahydrofolate <-> 5-methyltetrahydrofolate(2-) + NAD(+) | intracellular | 1.5.1.20 | Mahau_0893 or MetaCyc_GH33_917_MONOMER | -
5-methyltetrahydrofolate:ferredoxin oxidoreductase | 2 H(+) + 2 reduced ferredoxin + (6R)-5,10-methylenetetrahydrofolate <-> 2 oxidized ferredoxin + 5-methyltetrahydrofolate(2-) | intracellular | 1.5.7.1 | Mahau_0893 or MetaCyc_GH33_917_MONOMER | -
Trimethylsulfonium:tetrahydrofolate N-methyltransferase | H(+) + 5-methyltetrahydrofolate(2-) + dimethyl sulfide <-> trimethylsulfonium + (6S)-5,6,7,8-tetrahydrofolate | intracellular | 2.1.1.19 | - | -
10-Formyltetrahydrofolate:5'-phosphoribosylglycinamide formyltransferase | H(+) + N(2)-formyl-N(1)-(5-phospho-D-ribosyl)glycinamide(2-) + (6S)-5,6,7,8-tetrahydrofolate <-> 10-formyltetrahydrofolate(2-) + N(1)-(5-phospho-D-ribosyl)glycinamide(1-) | intracellular | 2.1.2.2 | Mahau_1631 or Mahau_0889 or Mahau_1630 or MetaCyc_GH33_1673_MONOMER | -
10-Formyltetrahydrofolate:5'-phosphoribosyl-5-amino-4-imidazolecarboxamide formyltransferase | 10-formyltetrahydrofolate(2-) + 5-amino-1-(5-phospho-D-ribosyl)imidazole-4-carboxamide(2-) <-> 5-formamido-1-(5-phospho-D-ribosyl)imidazole-4-carboxamide(2-) + (6S)-5,6,7,8-tetrahydrofolate | intracellular | 2.1.2.3 | Mahau_1630 or Mahau_0889 or Mahau_1631 or MetaCyc_GH33_1672_MONOMER | -
5,10-Methylenetetrahydrofolate:glycine hydroxymethyltransferase | (6R)-5,10-methylenetetrahydrofolate + H2O + glycine <-> L-serine + (6S)-5,6,7,8-tetrahydrofolate | intracellular | 2.1.2.1 | Mahau_0939 or MetaCyc_GH33_973_MONOMER | -
R04326 | H2O + N(1)-(5-phospho-D-ribosyl)glycinamide(1-) + (6R)-5,10-methenyltetrahydrofolate <-> 2 H(+) + N(2)-formyl-N(1)-(5-phospho-D-ribosyl)glycinamide(2-) + (6S)-5,6,7,8-tetrahydrofolate | intracellular | 2.1.2.2 | Mahau_1631 | -
10-Formyltetrahydrofolate:L-methionyl-tRNA N-formyltransferase | (6S)-5,6,7,8-tetrahydrofolate + N-formylmethionyl-tRNA(fMet) <-> 10-formyltetrahydrofolate(2-) + Met-tRNA(Met) | intracellular | 2.1.2.9 | Mahau_0984 | -
5,10-Methenyltetrahydrofolate 5-hydrolase (decyclizing) | H2O + (6R)-5,10-methenyltetrahydrofolate <-> H(+) + 10-formyltetrahydrofolate(2-) | intracellular | 3.5.4.9, 6.3.4.3 | Mahau_0785 or MetaCyc_GH33_809_MONOMER | -
Formate:tetrahydrofolate ligase (ADP-forming) | ATP + formate + (6S)-5,6,7,8-tetrahydrofolate <-> 10-formyltetrahydrofolate(2-) + ADP + phosphate | intracellular | 3.5.4.9, 6.3.4.3 | Mahau_0889 or Mahau_1630 or Mahau_1631 or MetaCyc_GH33_913_MONOMER | -
10-Formyltetrahydrofolate amidohydrolase | H2O + 10-formyltetrahydrofolate(2-) <-> H(+) + formate + (6S)-5,6,7,8-tetrahydrofolate | intracellular | 3.5.1.10 | - | -
5,10-Methylenetetrahydrofolate:D-alanine 2-hydroxymethyltransferase | D-alanine zwitterion + (6R)-5,10-methylenetetrahydrofolate + H2O <-> 2-methylserine zwitterion + (6S)-5,6,7,8-tetrahydrofolate | intracellular | 2.1.2.7 | Mahau_0939 | -
S-aminomethyldihydrolipoylprotein:(6S)-tetrahydrofolate aminomethyltransferase (ammonia-forming) | NH4(+) + dihydrolipoylprotein + (6R)-5,10-methylenetetrahydrofolate <-> (6S)-5,6,7,8-tetrahydrofolate + S(8)-aminomethyldihydrolipoylprotein | intracellular | 2.1.2.10 | Mahau_0939 | -
5-Formiminotetrahydrofolate:glycine N-formiminotransferase | glycine + 5-formimidoyltetrahydrofolate(2-) <-> N-formimidoylglycine zwitterion + (6S)-5,6,7,8-tetrahydrofolate | intracellular | 2.1.2.4 | MetaCyc_GH33_2638_MONOMER | -
5,10-methylenetetrahydrofolate:NAD+ oxidoreductase | (6R)-5,10-methylenetetrahydrofolate + NAD(+) <-> NADH(2-) + (6R)-5,10-methenyltetrahydrofolate | intracellular | 1.5.1.15, 1.5.1.5 | Mahau_0785 or MetaCyc_GH33_809_MONOMER | -
5,10-methylenetetrahydrofolate:NADP+ oxidoreductase | (6R)-5,10-methylenetetrahydrofolate + NADP(+) <-> (6R)-5,10-methenyltetrahydrofolate + NADPH | intracellular | 1.5.1.5 | Mahau_0785 or MetaCyc_GH33_809_MONOMER | -
5-Formyltetrahydrofolate cyclo-ligase (ADP-forming) | H(+) + ATP + 5-Formyltetrahydrofolate <-> H(+) + (6R)-5,10-methenyltetrahydrofolate + ADP + phosphate | intracellular | 6.3.3.2 | Mahau_2176 | -
5-Formiminotetrahydrofolate ammonia-lyase (cyclizing) | 2 H(+) + 5-formimidoyltetrahydrofolate(2-) <-> NH4(+) + (6R)-5,10-methenyltetrahydrofolate | intracellular | 4.3.1.4 | - | -